Methionine and cysteine metabolism in an organism or community that the file does not name
Subsystem of BC07_35 (blhansen/GEM_method_review), a genome-scale metabolic model of an organism or community that the file does not name. It holds 3 reactions and 7 genes.
The model file names no subsystems; reactions are grouped by the subsystem or pathway that their identifiers have in BiGG, VMH, KEGG or MetaCyc, so a group may be only a fragment of its pathway.

- 3-mercaptolactic acid + NAD(1-) <=> proton + 3-mercaptopyruvate + NADH(2-) in the cytoplasm. 3-Mercaptolactate:NAD+ oxidoreductase, encoded by HGNC:21481 or HGNC:28335 or HGNC:30866 or (HGNC:6535 and HGNC:6541) or HGNC:6535 or HGNC:6541 or HGNC:6544.
- hydrosulfide + proton + L-serine => L-cysteine + water in the cytoplasm. L-Serine hydro-lyase (adding homocysteine) Glycine, serine and threonine metabolism EC:4.2.1.22, encoded by HGNC:1550.
- L-cysteine + 3 proton + sulfate <=> water + S-sulfo-L-cysteine in the cytoplasm. Formation of sulfocysteine, no gene assigned.

Genes: HGNC:21481, HGNC:28335, HGNC:30866, HGNC:6535, HGNC:6541, HGNC:6544, HGNC:1550